Automatically generated model for Zebrafish-Liver-het - Zebrafish-Liver-het (SimonLammmm/ad-pd-retinoid): Valine, leucine, and isoleucine metabolism
Organism: an organism or community that the file does not name
20 reactions.
The model file names no subsystems; reactions are grouped by the subsystem or pathway that their identifiers have in BiGG, VMH, KEGG or MetaCyc, so a group may be only a fragment of its pathway.

reaction | equation | compartment | EC | gene rule | PMID
Propanoyl-CoA:carbon-dioxide ligase (ADP-forming) [mitochondria] | ATP + Propanoyl-CoA + Bicarbonate -> ADP + Phosphate + (S)-Methylmalonyl-CoA | mitochondrial matrix | 6.4.1.3 | - | -
Methylmalonyl-CoA epimerase [mitochondria] | (R)-Methylmalonyl-CoA <-> (S)-Methylmalonyl-CoA | mitochondrial matrix | 5.1.99.1 | - | -
2-methylpropanoyl-CoA:(acceptor) 2,3-oxidoreductase [mitochondria] | FAD + Isobutyryl-CoA -> FADH2 + 2-Methylprop-2-enoyl-CoA | mitochondrial matrix | 1.3.99.3, 1.3.8.1 | - | -
(S)-3-Hydroxyisobutyryl-CoA hydro-lyase [mitochondria] | H2O + 2-Methylprop-2-enoyl-CoA -> (S)-3-Hydroxyisobutyryl-CoA | mitochondrial matrix | 4.2.1.17 | - | -
(S)-3-Hydroxyisobutyryl-CoA hydrolase [mitochondria] | H2O + (S)-3-Hydroxyisobutyryl-CoA -> CoA + (S)-3-Hydroxyisobutyrate | mitochondrial matrix | 3.1.2.4 | - | -
3-Oxopropanoate:NAD+ oxidoreductase (decarboxylating, CoA-acetylating) [mitochondria] | NAD+ + CoA + (S)-Methylmalonate semialdehyde -> NADH + H+ + (R)-Methylmalonyl-CoA | mitochondrial matrix | 1.2.1.18 | - | -
(R)-Methylmalonyl-CoA CoA-carbonylmutase [mitochondria] | (R)-Methylmalonyl-CoA <-> Succinyl-CoA | mitochondrial matrix | 5.4.99.2 | - | -
succinyl-CoA:acetoacetate CoA-transferase [mitochondria] | Succinyl-CoA + Acetoacetate <-> Succinate + Acetoacetyl-CoA | mitochondrial matrix | 2.8.3.5 | - | -
3-Methylbutanoyl-CoA:(acceptor) 2,3-oxidoreductase [mitochondria] | FAD + Isovaleryl-CoA -> FADH2 + 3-Methylbut-2-enoyl-CoA | mitochondrial matrix | 1.3.99.10, 1.3.99.3 | - | -
3-Methylcrotonoyl-CoA:carbon-dioxide ligase (ADP-forming) [mitochondrial inner membrane] | ATP + Bicarbonate + 3-Methylbut-2-enoyl-CoA -> ADP + Phosphate + 3-Methylglutaconyl-CoA | mitochondrial matrix | 6.4.1.4 | - | -
isopentenyl-diphosphate D-isomerase [cytosol] | L-Threonine -> Ammonia + 2-Oxobutanoate | cytoplasm | 4.3.1.19 | - | -
2-oxoisovalerate dehydrogenase (acylating; 3-methyl-2-oxopentanoate), mitochondrial | NAD+ + CoA + (S)-3-Methyl-2-oxopentanoate -> NADH + CO2 + 2-Methylbutanoyl-CoA | mitochondrial matrix | 1.2.1, 1.2.1.25 | - | -
(S)-2-methylbutanoyl-CoA:acceptor 2,3-oxidoreductase [mitochondria] | FAD + 2-Methylbutanoyl-CoA -> FADH2 + Trans-2-Methylbut-2-enoyl-CoA | mitochondrial matrix | 1.3.99.3, 1.3.8.1 | - | -
(2S,3S)-3-Hydroxy-2-methylbutanoyl-CoA hydro-liase [mitochondria] | H2O + Trans-2-Methylbut-2-enoyl-CoA -> (S)-3-Hydroxy-2-methylbutyryl-CoA | mitochondrial matrix | 4.2.1.17 | - | -
(2S,3S)-3-hydroxy-2-methylbutanoyl-CoA:NAD+ oxidoreductase [mitochondria] | NAD+ + (S)-3-Hydroxy-2-methylbutyryl-CoA <-> NADH + H+ + 2-Methyl-3-acetoacetyl-CoA | mitochondrial matrix | 1.1.1.35, 1.1.1.178 | - | -
L-Leucine:2-oxoglutarate aminotransferase [cytosol] | 2-Oxoglutarate + L-Leucine <-> L-Glutamate + 4-Methyl-2-oxopentanoate | cytoplasm | 2.6.1.42 | - | -
L-Valine:2-oxoglutarate aminotransferase [cytosol] | 2-Oxoglutarate + L-Valine <-> L-Glutamate + 3-Methyl-2-oxobutanoate | cytoplasm | 2.6.1.42 | - | -
L-Isoleucine:2-oxoglutarate aminotransferase [cytosol] | L-Glutamate + (S)-3-Methyl-2-oxopentanoate <-> 2-Oxoglutarate + L-Isoleucine | cytoplasm | 2.6.1.42 | - | -
L-Leucine:2-oxoglutarate aminotransferase [mitochondria] | 2-Oxoglutarate + L-Leucine <-> L-Glutamate + 4-Methyl-2-oxopentanoate | mitochondrial matrix | 2.6.1.42 | - | -
L-Isoleucine:2-oxoglutarate aminotransferase [mitochondria] | L-Glutamate + (S)-3-Methyl-2-oxopentanoate <-> 2-Oxoglutarate + L-Isoleucine | mitochondrial matrix | 2.6.1.42 | - | -